Valine, leucine and isoleucine degradation in Collinsella aerofaciens
Subsystem of Collinsella_aerofaciens (ChildrenGutMicrobialGEMs), a genome-scale metabolic model of Collinsella aerofaciens. It holds 3 reactions.

reaction | equation | compartment | EC | gene rule | PMID
rxn00806: L-Leucine:2-oxoglutarate aminotransferase | 2-Oxoglutarate + L-Leucine <=> L-Glutamate + 4MOP | cyrosol | 2.6.1.42 | - | -
rxn01575: L-Isoleucine:2-oxoglutarate aminotransferase | 2-Oxoglutarate + L-Isoleucine <=> L-Glutamate + 3MOP | cyrosol | 2.6.1.42 | - | -
rxn00903: L-Valine:2-oxoglutarate aminotransferase | L-Valine + 2-Oxoglutarate <=> L-Glutamate + 3-Methyl-2-oxobutanoate | cyrosol | 2.6.1.42 | - | -